Gut microbiome atlas model msp_0752: Pantothenate and CoA biosynthesis
Organism: Ruminococcus sp. CAG:624 & UBA6407 & UBA4697 (metagenomic species pangenome msp_0752)
13 reactions.
The model file names no subsystems; reactions are grouped by the subsystem or pathway that their identifiers have in BiGG, VMH, KEGG or MetaCyc, so a group may be only a fragment of its pathway.

- 2 Pyruvate + H+ → CO2 + ALCTT in the cytosol. 2-Acetolactate pyruvate-lyase (carboxylating) (EC 2.2.1.6, 4.1.3.18), no gene assigned.
- NADPH + H+ + ALCTT → NADP + 2,3-Dihydroxy-isovalerate in the cytosol. 2,3-Dihydroxy-3-methylbutanoate:NADP+ oxidoreductase (isomerizing) (EC 1.1.1.86), no gene assigned.
- 2,3-Dihydroxy-isovalerate → H2O + 3-Methyl-2-oxobutanoate in the cytosol. 2,3-Dihydroxy-3-methylbutanoate hydro-lyase (EC 4.2.1.9), no gene assigned.
- H2O + 3-Methyl-2-oxobutanoate + 5-10-Methylenetetrahydrofolate ⇌ Tetrahydrofolate + 2-Dehydropantoate in the cytosol. 5,10-Methylenetetrahydrofolate:3-methyl-2-oxobutanoate (EC 2.1.2.11), no gene assigned.
- ATP + Pantetheine → ADP + Phosphopantetheine in the cytosol. ATP:pantothenate 4'-phosphotransferase (EC 2.7.1.33, 2.7.1.34), no gene assigned.
- ATP + Phosphopantetheine ⇌ PPi + Dephospho-CoA in the cytosol. ATP:pantetheine-4'-phosphate adenylyltransferase (EC 2.7.7.3), no gene assigned.
- ATP + Dephospho-CoA → ADP + CoA in the cytosol. ATP:dephospho-CoA 3'-phosphotransferase (EC 2.7.1.24), no gene assigned.
- ATP + N-Pantothenoylcysteine ⇌ ADP + (R)-4'-Phosphopantothenoyl-L-cysteine in the cytosol. ATP:pantothenate 4'-phosphotransferase (EC 2.7.1.33), no gene assigned.
- H+ + (R)-4'-Phosphopantothenoyl-L-cysteine → CO2 + Phosphopantetheine in the cytosol. N-[(R)-4'-Phosphopantothenoyl]-L-cysteine carboxy-lyase (EC 4.1.1.36), no gene assigned.
- CoA + apo-ACP → Adenosine 3-5-bisphosphate + ACP in the cytosol. CoA:apo-[acyl-carrier-protein] pantetheinephosphotransferase (EC 2.7.8.7), no gene assigned.
- ATP + PAN → ADP + 4-phosphopantothenate in the cytosol. ATP:pantothenate 4'-phosphotransferase (EC 2.7.1.33), no gene assigned.
- CTP + L-Cysteine + 4-phosphopantothenate → PPi + CMP + (R)-4'-Phosphopantothenoyl-L-cysteine in the cytosol. phosphopantothenate-cysteine ligase (EC 6.3.2.5), no gene assigned.
- ATP + L-Cysteine + 4-phosphopantothenate → PPi + AMP + (R)-4'-Phosphopantothenoyl-L-cysteine in the cytosol. (R)-4'-Phosphopantothenate:L-cysteine ligase (EC 6.3.2.5), no gene assigned.